1263762.3 (emmamglass/PATHGENN): Glycolysis / Gluconeogenesis
Organism: Mycoplasmoides pneumoniae 85084
19 reactions and 16 genes.
The model file names no subsystems; reactions are grouped by the subsystem or pathway that their identifiers have in BiGG, VMH, KEGG or MetaCyc, so a group may be only a fragment of its pathway.
The model names genes by KEGG entries, such as mpm:MPNA2070. These are probably homologs, not this organism's own genes.

1. Protein-N(pai)-phosphohistidine:sugar N(pai)-phosphotransferase, EC 2.7.1.69
   ALPHA-D-GLUCOSE + Protein N-pros-phosphohistidine <-> 6-O-phosphonato-alpha-D-glucopyranose + Protein histidine  (cytosol)
   Genes: mpm:MPNA2070

2. RXN-6182, EC 5.3.1.9
   6-O-phosphonato-alpha-D-glucopyranose <-> 6-O-phosphonato-beta-D-fructofuranose  (cytosol)
   Genes: mpn:MPN250

3. 6-phosphofructokinase, EC 2.7.1.11
   6-O-phosphonato-beta-D-fructofuranose + ATP <-> 1,6-di-O-phosphonato-beta-D-fructofuranose + ADP + H+  (cytosol)
   Genes: mpn:MPN302

4. 1,6-Diphosphofructose aldolase, EC 4.1.2.13
   1,6-di-O-phosphonato-beta-D-fructofuranose <-> Glycerone-phosphate + Glyceraldehyde3-phosphate  (cytosol)
   Genes: mpn:MPN025

5. Triosephosphate Isomerase, EC 5.3.1.1
   Glyceraldehyde3-phosphate <-> Glycerone-phosphate  (cytosol)
   Genes: mpn:MPN629

6. 3-phosphoglyceraldehyde dehydrogenase, EC 1.2.1.12, 1.2.1.59
   NAD + Glyceraldehyde3-phosphate + Phosphate <-> NADH + 1,3-Bisphospho-D-glycerate + H+  (cytosol)
   Genes: mpn:MPN430

7. 3-PGK, EC 2.7.2.3
   3-Phosphoglycerate + ATP <-> ADP + 1,3-Bisphospho-D-glycerate  (cytosol)
   Genes: mpn:MPN429

8. (S)-Lactate:NAD+ oxidoreductase, EC 1.1.1.27
   L-Lactate + NAD <-> Pyruvate + NADH + H+  (cytosol)
   Genes: mpn:MPN674

9. ATP:pyruvate 2-O-phosphotransferase, EC 2.7.1.40
   ADP + Phosphoenolpyruvate + H+ <-> ATP + Pyruvate  (cytosol)
   Genes: mpn:MPN303

10. pyruvate dehydrogenase E1 component alpha subunit, EC 1.2.4.1, 2.2.1.6, 4.1.1.1
   Pyruvate + TPP + H+ -> CO2 + 2-Hydroxyethyl-ThPP  (cytosol)
   Genes: mpn:MPN392 or mpn:MPN393

11. 2-(alpha-Hydroxyethyl)thiamine diphosphate:lipoamide, EC 1.2.4.1
   Lipoamide + 2-Hydroxyethyl-ThPP <-> TPP + S-Acetyldihydrolipoamide  (cytosol)
   Genes: mpn:MPN392 or mpn:MPN393

12. rxn00544, EC 4.1.1.1
   TPP + Acetaldehyde -> 2-Hydroxyethyl-ThPP  (cytosol)

13. DIHYDLIPACETRANS-RXN, EC 2.3.1.12
   Acetyl-CoA + Dihydrolipoamide <-> CoA + S-Acetyldihydrolipoamide  (cytosol)
   Genes: mpn:MPN391

14. Glucose-6-Phosphate Isomerase, EC 5.1.3.15, 5.3.1.9
   D-glucose-6-phosphate <-> beta-D-Glucose 6-phosphate  (cytosol)
   Genes: mpn:MPN250

15. Glucose-6-Phosphate Isomerase, EC 5.3.1.9
   beta-D-Glucose 6-phosphate <-> D-fructose-6-phosphate  (cytosol)
   Genes: mpn:MPN250

16. ALCOHOL-DEHYDROG-RXN, EC 1.1.1.1, 1.1.1.71
   Ethanol + NAD <-> NADH + H+ + Acetaldehyde  (cytosol)
   Genes: phb:HYN04_09505

17. Enzyme N6-(Dihydrolipoyl)Lysine:Nad+ Oxidoreductase; Dihydrolipoyl Dehydrogenase, EC 1.8.1.4
   Dihydrolipoamide-E + NAD <-> Enzyme N6-(lipoyl)lysine + NADH + H+  (cytosol)
   Genes: mpn:MPN390

18. 2-Phospho-D-glycerate 2,3-phosphomutase, EC 5.4.2.1, 5.4.2.11, 5.4.2.12
   3-Phosphoglycerate <-> 2-Phospho-D-glycerate  (cytosol)
   Genes: mpn:MPN628

19. 14-3-2-protein, EC 4.2.1.11
   2-Phospho-D-glycerate <-> Phosphoenolpyruvate + H2O  (cytosol)
   Genes: mpn:MPN606